Path2Models BMID000000141786: Biotin metabolism
Organism: Streptococcus macedonicus (strain ACA-DC 198)
8 reactions and 5 genes.
The model assigns no subsystems; reactions are grouped by the KEGG pathway of their KEGG reaction, so a group may be only a fragment of its pathway. Arrows are two-way because the pipeline did not curate directions.

- H(+) + AMP + Holo-[carboxylase] <=> biotinyl-5'-AMP + Apo-[carboxylase] in the intracellular. Biotinyl-5'-AMP:apo-[carboxylase] ligase (AMP-forming) (EC 6.3.4.10, 6.3.4.11, 6.3.4.15, 6.3.4.9), encoded by SMA_0708.
- H(+) + ATP + biotin <=> diphosphate(3-) + biotinyl-5'-AMP in the intracellular. biotin:CoA ligase (AMP-forming) (EC 6.2.1.11, 6.3.4.10, 6.3.4.11, 6.3.4.15, 6.3.4.9), encoded by SMA_0708.
- H(+) + NADPH + 3-Ketoglutaryl-[acp] methyl ester <=> NADP(+) + 3-Hydroxyglutaryl-[acp] methyl ester in the intracellular. 3-hydroxyglutaryl-[acp]-methyl-ester:NADP+ oxidoreductase (EC 1.1.1.100), encoded by SMA_0367 or SMA_1635.
- H2O + Enoylglutaryl-[acp] methyl ester <=> 3-Hydroxyglutaryl-[acp] methyl ester in the intracellular. 3-hydroxyglutaryl-[acp]-methyl-ester hydro-lyase (EC 4.2.1.59), encoded by SMA_0370.
- H(+) + NADPH + 3-Ketopimeloyl-[acp] methyl ester <=> NADP(+) + 3-Hydroxypimeloyl-[acp] methyl ester in the intracellular. 3-hydroxypimeloyl-[acp]-methyl-ester:NADP+ oxidoreductase (EC 1.1.1.100), encoded by SMA_0367 or SMA_1635.
- H2O + Enoylpimeloyl-[acp] methyl ester <=> 3-Hydroxypimeloyl-[acp] methyl ester in the intracellular. 3-hydroxypimeloyl-[acp]-methyl-ester hydro-lyase (EC 4.2.1.59), encoded by SMA_0370.
- CO(2) + holo-[acyl-carrier protein] + 3-Ketopimeloyl-[acp] methyl ester <=> carboxyacetyl-[acyl-carrier protein] + Glutaryl-[acp] methyl ester in the intracellular. glutaryl-[acp]-methyl-ester:malonyl-[acyl-carrier protein] C-acyltransferase (decarboxylating) (EC 2.3.1.179, 2.3.1.41), encoded by SMA_0368.
- CO(2) + holo-[acyl-carrier protein] + 3-Ketoglutaryl-[acp] methyl ester <=> carboxyacetyl-[acyl-carrier protein] + Malonyl-[acp] methyl ester in the intracellular. malonyl-[acyl-carrier protein]-methyl-ester:malonyl-[acyl-carrier protein] C-acyltransferase (EC 2.3.1.179, 2.3.1.41), encoded by SMA_0368.

Genes: SMA_0708, SMA_0367, SMA_1635, SMA_0370, SMA_0368